Pathway: Degradation of aromatic compounds - Aggregatibacter sp. oral taxon 513
KEGG pathway agj01220
Organism: Aggregatibacter sp. oral taxon 513 (Prokaryotes > Bacteria > other Gammaproteobacteria > Aggregatibacter)
Genes are placed on KEGG's reference pathway by orthology. The organism may not use every step.
Class: Pathway map

Microorganisms are known to be capable of degrading diverse chemical substances including man-made chemicals in the environment that are mostly aromatic compounds. This diagram illustrates combination patterns of reaction modules for biodegradation of aromatic compounds, consisting of three main types of ring dihydroxylation modules, followed by meta- or ortho-cleavage modules, together with an optional preprocessing module for converting methyl group to carboxyl group on the aromatic ring.

Reactions
* 2-Hydroxymuconate <=> gamma-Oxalocrotonate (R03966, EC 5.3.2.6). Catalysed by 4-oxalocrotonate tautomerase: J5A60_07715.
* 2-Hydroxy-5-methyl-cis,cis-muconate <=> 2-Oxo-5-methyl-cis-muconate (R05389, EC 5.3.2.6). Catalysed by 4-oxalocrotonate tautomerase: J5A60_07715.
